# 2-Oxocarboxylic acid metabolism - Atrimonas thermophila
KEGG pathway atho01210
Organism: Atrimonas thermophila (Prokaryotes > Bacteria > Atribacterota > Atrimonas)
Projected from a reference pathway through KEGG orthologs, so not all of it need apply to this organism.
Class: Pathway map

Valine/isoleucine biosynthesis, pyruvate => valine / 2-oxobutanoate => isoleucine (module M00019, complete in this genome)
(1) Pyruvate => (S)-2-Acetolactate. (S)-2-Acetolactate + CO2 <=> 2 Pyruvate (R00226, EC 2.2.1.6). Catalysed by acetolactate synthase I/II/III large subunit: ilvB (M15_01130); acetolactate synthase I/III small subunit: ilvN (M15_01120).
(2) (S)-2-Acetolactate <=> 3-Hydroxy-3-methyl-2-oxobutanoic acid (R05071, EC 1.1.1.86). Catalysed by ketol-acid reductoisomerase: ilvC (M15_01110).
(3) 3-Hydroxy-3-methyl-2-oxobutanoic acid => (R)-2,3-Dihydroxy-3-methylbutanoate. (R)-2,3-Dihydroxy-3-methylbutanoate + NADP+ <=> 3-Hydroxy-3-methyl-2-oxobutanoic acid + NADPH + H+ (R04440, EC 1.1.1.86). Catalysed by ketol-acid reductoisomerase: ilvC.
* Alternative to steps 2-3: (S)-2-Acetolactate => (R)-2,3-Dihydroxy-3-methylbutanoate. (R)-2,3-Dihydroxy-3-methylbutanoate + NADP+ <=> (S)-2-Acetolactate + NADPH + H+ (R04439, EC 1.1.1.86). Catalysed by ketol-acid reductoisomerase: ilvC.
(4) (R)-2,3-Dihydroxy-3-methylbutanoate => 3-Methyl-2-oxobutanoic acid. (R)-2,3-Dihydroxy-3-methylbutanoate <=> 3-Methyl-2-oxobutanoic acid + H2O (R04441, EC 4.2.1.9). Catalysed by dihydroxy-acid dehydratase: ilvD (M15_01140).
(5) 3-Methyl-2-oxobutanoic acid <=> L-Valine. L-Valine + 2-Oxoglutarate <=> 3-Methyl-2-oxobutanoic acid + L-Glutamate (R01214, EC 2.6.1.42). Catalysed by branched-chain amino acid aminotransferase: ilvE (M15_03560).
(6) New starting compound: 2-Oxobutanoate => (S)-2-Aceto-2-hydroxybutanoate. Pyruvate + 2-Oxobutanoate <=> (S)-2-Aceto-2-hydroxybutanoate + CO2 (R08648, EC 2.2.1.6). Catalysed by acetolactate synthase I/II/III large subunit: ilvB; acetolactate synthase I/III small subunit: ilvN.
(7) (S)-2-Aceto-2-hydroxybutanoate <=> (R)-3-Hydroxy-3-methyl-2-oxopentanoate (R05069, EC 1.1.1.86). Catalysed by ketol-acid reductoisomerase: ilvC.
(8) (R)-3-Hydroxy-3-methyl-2-oxopentanoate => (R)-2,3-Dihydroxy-3-methylpentanoate. (R)-2,3-Dihydroxy-3-methylpentanoate + NADP+ <=> (R)-3-Hydroxy-3-methyl-2-oxopentanoate + NADPH + H+ (R05068, EC 1.1.1.86). Catalysed by ketol-acid reductoisomerase: ilvC.
(9) (R)-2,3-Dihydroxy-3-methylpentanoate => (S)-3-Methyl-2-oxopentanoic acid. (R)-2,3-Dihydroxy-3-methylpentanoate <=> (S)-3-Methyl-2-oxopentanoic acid + H2O (R05070, EC 4.2.1.9). Catalysed by dihydroxy-acid dehydratase: ilvD.
(10) (S)-3-Methyl-2-oxopentanoic acid <=> L-Isoleucine. L-Isoleucine + 2-Oxoglutarate <=> (S)-3-Methyl-2-oxopentanoic acid + L-Glutamate (R02199, EC 2.6.1.42). Catalysed by branched-chain amino acid aminotransferase: ilvE.

Ornithine biosynthesis, glutamate => ornithine (module M00028, complete in this genome)
(1) L-Glutamate => N-Acetyl-L-glutamate. Acetyl-CoA + L-Glutamate <=> CoA + N-Acetyl-L-glutamate (R00259, EC 2.3.1.1). Catalysed by glutamate N-acetyltransferase / amino-acid N-acetyltransferase: argJ (M15_11910).
(2) N-Acetyl-L-glutamate => N-Acetyl-L-glutamate 5-phosphate. ATP + N-Acetyl-L-glutamate <=> ADP + N-Acetyl-L-glutamate 5-phosphate (R02649, EC 2.7.2.8). Catalysed by acetylglutamate kinase: argB (M15_11900).
(3) N-Acetyl-L-glutamate 5-phosphate => N-Acetyl-L-glutamate 5-semialdehyde. N-Acetyl-L-glutamate 5-semialdehyde + Orthophosphate + NADP+ <=> N-Acetyl-L-glutamate 5-phosphate + NADPH + H+ (R03443, EC 1.2.1.38). Catalysed by N-acetyl-gamma-glutamyl-phosphate reductase: argC (M15_11920).
(4) N-Acetyl-L-glutamate 5-semialdehyde => N-Acetylornithine. N-Acetylornithine + 2-Oxoglutarate <=> N-Acetyl-L-glutamate 5-semialdehyde + L-Glutamate (R02283, EC 2.6.1.11). Catalysed by acetylornithine/N-succinyldiaminopimelate aminotransferase: M15_11890.
(5) N-Acetylornithine => L-Ornithine. N-Acetylornithine + H2O <=> Acetate + L-Ornithine (R00669, EC 3.5.1.16). Catalysed by acetylornithine deacetylase: M15_02660. Alternatively: N-Acetylornithine + L-Glutamate <=> L-Ornithine + N-Acetyl-L-glutamate (R02282, EC 2.3.1.35). Catalysed by glutamate N-acetyltransferase / amino-acid N-acetyltransferase: argJ.

Leucine biosynthesis, 2-oxoisovalerate => 2-oxoisocaproate (module M00432, complete in this genome)
(1) 3-Methyl-2-oxobutanoic acid + Acetyl-CoA => alpha-Isopropylmalate. alpha-Isopropylmalate + CoA <=> Acetyl-CoA + 3-Methyl-2-oxobutanoic acid + H2O (R01213, EC 2.3.3.13). Catalysed by 2-isopropylmalate synthase: M15_01100, cimA (M15_12970).
(2) alpha-Isopropylmalate => (2R,3S)-3-Isopropylmalate. alpha-Isopropylmalate <=> 2-Isopropylmaleate + H2O (R03968, EC 4.2.1.33). Catalysed by 3-isopropylmalate/(R)-2-methylmalate dehydratase large subunit: leuC (M15_01090), M15_16130; 3-isopropylmalate/(R)-2-methylmalate dehydratase small subunit: leuD (M15_01080), M15_16120. Then: (2R,3S)-3-Isopropylmalate <=> 2-Isopropylmaleate + H2O (R04001, EC 4.2.1.33). Catalysed by 3-isopropylmalate/(R)-2-methylmalate dehydratase large subunit: leuC, M15_16130; 3-isopropylmalate/(R)-2-methylmalate dehydratase small subunit: leuD, M15_16120.
(3) (2R,3S)-3-Isopropylmalate => 4-Methyl-2-oxopentanoate. (2R,3S)-3-Isopropylmalate + NAD+ <=> (2S)-2-Isopropyl-3-oxosuccinate + NADH + H+ (R04426, EC 1.1.1.85). Catalysed by 3-isopropylmalate dehydrogenase: M15_00450. Then: 4-Methyl-2-oxopentanoate + CO2 <=> (2S)-2-Isopropyl-3-oxosuccinate (R01652). Non-enzymatic.

Isoleucine biosynthesis, pyruvate => 2-oxobutanoate (module M00535, partly present)
(1) Pyruvate => (R)-2-Methylmalate. Reaction R07399. No gene is listed for this step.
(2) (R)-2-Methylmalate => 2-Methylmaleate. (R)-2-Methylmalate <=> 2-Methylmaleate + H2O (R03896, EC 4.2.1.35). Catalysed by 3-isopropylmalate/(R)-2-methylmalate dehydratase large subunit: leuC, M15_16130; 3-isopropylmalate/(R)-2-methylmalate dehydratase small subunit: leuD, M15_16120.
(3) 2-Methylmaleate => D-erythro-3-Methylmalate. 2-Methylmaleate + H2O <=> D-erythro-3-Methylmalate (R03898, EC 4.2.1.35). Catalysed by 3-isopropylmalate/(R)-2-methylmalate dehydratase large subunit: leuC, M15_16130; 3-isopropylmalate/(R)-2-methylmalate dehydratase small subunit: leuD, M15_16120.
(4) D-erythro-3-Methylmalate => 2-Oxobutanoate. 2-Oxobutanoate + CO2 + NADH + H+ <=> D-erythro-3-Methylmalate + NAD+ (R00994, EC 1.1.1.85). Catalysed by 3-isopropylmalate dehydrogenase: M15_00450.

Citrate cycle, first carbon oxidation, oxaloacetate => 2-oxoglutarate (module M00010, partly present)
(1) Oxaloacetate + Acetyl-CoA => Citrate. Citrate + CoA <=> Acetyl-CoA + H2O + Oxaloacetate (R00351, EC 2.3.3.3). Catalysed by citrate (Re)-synthase: M15_19980.
(2) Citrate => Isocitrate. Reaction R01325 then R01900 or R01324. No gene is listed for this step.
(3) Isocitrate => 2-Oxoglutarate. Isocitrate + NAD+ <=> 2-Oxoglutarate + CO2 + NADH + H+ (R00709, EC 1.1.1.41). Catalysed by isocitrate dehydrogenase (NAD+): M15_19730.

Further reactions
* L-Aspartate => 4-Phospho-L-aspartate. ATP + L-Aspartate <=> ADP + 4-Phospho-L-aspartate (R00480, EC 2.7.2.4). Catalysed by aspartate kinase: M15_09030, dapG (M15_11940).
* 4-Phospho-L-aspartate => L-Aspartate 4-semialdehyde. L-Aspartate 4-semialdehyde + Orthophosphate + NADP+ <=> 4-Phospho-L-aspartate + NADPH + H+ (R02291, EC 1.2.1.11). Catalysed by aspartate-semialdehyde dehydrogenase: M15_09020.
* Links 2-Oxoglutarate + L-Phenylalanine and L-Glutamate + Phenylpyruvate. L-Phenylalanine + 2-Oxoglutarate <=> Phenylpyruvate + L-Glutamate (R00694, EC 2.6.1.1). Catalysed by aspartate aminotransferase: M15_19970, M15_20750.
* Links 2-Oxoglutarate + L-Tyrosine and L-Glutamate + 3-(4-Hydroxyphenyl)pyruvate. L-Tyrosine + 2-Oxoglutarate <=> 3-(4-Hydroxyphenyl)pyruvate + L-Glutamate (R00734, EC 2.6.1.1). Catalysed by aspartate aminotransferase: M15_19970, M15_20750.
* 2-Oxoglutarate => Succinyl-CoA. 2 Reduced ferredoxin + Succinyl-CoA + CO2 + 2 H+ <=> 2 Oxidized ferredoxin + 2-Oxoglutarate + CoA (R01197, EC 1.2.7.11, 1.2.7.3). Catalysed by 2-oxoglutarate/2-oxoacid ferredoxin oxidoreductase subunit alpha: M15_07140, M15_10190; 2-oxoglutarate/2-oxoacid ferredoxin oxidoreductase subunit beta: M15_07150, M15_10180; 2-oxoglutarate ferredoxin oxidoreductase subunit delta: M15_07130; 2-oxoglutarate ferredoxin oxidoreductase subunit gamma: M15_07160.
* 2-Oxoglutarate => Succinyl-CoA. 2-Oxoglutarate + CoA + NAD+ <=> Succinyl-CoA + CO2 + NADH + H+ (R08549, EC 1.2.1.105). Catalysed by dihydrolipoyl dehydrogenase: lpdA_1 (M15_10850), lpdA_2 (M15_11020).
* 2-Oxoadipate => Glutaryl-CoA. 2-Oxoadipate + CoA + NAD+ <=> Glutaryl-CoA + CO2 + NADH + H+ (R01933, EC 1.2.1.-). Catalysed by dihydrolipoyl dehydrogenase: lpdA_1, lpdA_2.
* Pyruvate => Acetyl-CoA. Pyruvate + CoA + NAD+ <=> Acetyl-CoA + CO2 + NADH + H+ (R00209, EC 1.2.1.104). Catalysed by dihydrolipoyl dehydrogenase: lpdA_1, lpdA_2; pyruvate dehydrogenase E2 component (dihydrolipoyllysine-residue acetyltransferase): M15_02920.
* Pyruvate => Acetyl-CoA. 2 Reduced ferredoxin + Acetyl-CoA + CO2 + 2 H+ <=> 2 Oxidized ferredoxin + Pyruvate + CoA (R01196, EC 1.2.7.1, 1.2.7.11). Catalysed by pyruvate ferredoxin oxidoreductase alpha subunit: M15_22300; pyruvate ferredoxin oxidoreductase beta subunit: M15_22310; pyruvate ferredoxin oxidoreductase delta subunit: porD (M15_22290); pyruvate ferredoxin oxidoreductase gamma subunit: M15_22280; 2-oxoglutarate/2-oxoacid ferredoxin oxidoreductase subunit alpha: M15_07140, M15_10190; 2-oxoglutarate/2-oxoacid ferredoxin oxidoreductase subunit beta: M15_07150, M15_10180.
* 3-Methyl-2-oxobutanoic acid => 2-Methylpropanoyl-CoA. 3-Methyl-2-oxobutanoic acid + CoA + NAD+ <=> 2-Methylpropanoyl-CoA + CO2 + NADH + H+ (R01210, EC 1.2.1.25). Catalysed by dihydrolipoyl dehydrogenase: lpdA_1, lpdA_2; 2-oxoisovalerate dehydrogenase E1 component: M15_02830.
* 2-Oxobutanoate => Propanoyl-CoA. 2 Oxidized ferredoxin + 2-Oxobutanoate + CoA <=> 2 Reduced ferredoxin + Propanoyl-CoA + CO2 + 2 H+ (R01199, EC 1.2.7.1). Catalysed by pyruvate ferredoxin oxidoreductase alpha subunit: M15_22300; pyruvate ferredoxin oxidoreductase beta subunit: M15_22310; pyruvate ferredoxin oxidoreductase delta subunit: porD; pyruvate ferredoxin oxidoreductase gamma subunit: M15_22280.
* 2-Oxobutanoate <=> (S)-2-Aminobutanoate. (S)-2-Aminobutanoate + 2-Oxoglutarate <=> 2-Oxobutanoate + L-Glutamate (R10991, EC 2.6.1.42). Catalysed by branched-chain amino acid aminotransferase: ilvE.
* (S)-3-Methyl-2-oxopentanoic acid => (S)-2-Methylbutanoyl-CoA. (S)-3-Methyl-2-oxopentanoic acid + CoA + NAD+ <=> (S)-2-Methylbutanoyl-CoA + CO2 + NADH + H+ (R03171, EC 1.2.1.25). Catalysed by dihydrolipoyl dehydrogenase: lpdA_1, lpdA_2; 2-oxoisovalerate dehydrogenase E1 component: M15_02830.
* Oxaloacetate <=> L-Aspartate. L-Aspartate + 2-Oxoglutarate <=> Oxaloacetate + L-Glutamate (R00355, EC 2.6.1.1). Catalysed by aspartate aminotransferase: M15_19970, M15_20750.
* alpha-Isopropylmalate => (2R,3S)-3-Isopropylmalate. (2R,3S)-3-Isopropylmalate <=> alpha-Isopropylmalate (R10170, EC 4.2.1.33). Catalysed by 3-isopropylmalate/(R)-2-methylmalate dehydratase large subunit: leuC, M15_16130; 3-isopropylmalate/(R)-2-methylmalate dehydratase small subunit: leuD, M15_16120.
* (2R,3S)-3-Isopropylmalate => 4-Methyl-2-oxopentanoate. (2R,3S)-3-Isopropylmalate + NAD+ <=> 4-Methyl-2-oxopentanoate + CO2 + NADH + H+ (R10052, EC 1.1.1.85). Catalysed by 3-isopropylmalate dehydrogenase: M15_00450.
* 4-Methyl-2-oxopentanoate <=> L-Leucine. L-Leucine + 2-Oxoglutarate <=> 4-Methyl-2-oxopentanoate + L-Glutamate (R01090, EC 2.6.1.42). Catalysed by branched-chain amino acid aminotransferase: ilvE.
* 4-Methyl-2-oxopentanoate => 3-Methylbutanoyl-CoA. 4-Methyl-2-oxopentanoate + CoA + NAD+ <=> 3-Methylbutanoyl-CoA + CO2 + NADH + H+ (R01651, EC 1.2.1.25). Catalysed by dihydrolipoyl dehydrogenase: lpdA_1, lpdA_2; 2-oxoisovalerate dehydrogenase E1 component: M15_02830.
* 2-(2'-Methylthio)ethylmalic acid <=> 3-(2'-Methylthio)ethylmalic acid (R08620, EC 4.2.1.170). Catalysed by 3-isopropylmalate/(R)-2-methylmalate dehydratase large subunit: leuC, M15_16130.
* Links 2-Oxo-5-methylthiopentanoic acid and Homomethionine. 2-Oxo-5-methylthiopentanoic acid + L-Amino acid <=> Homomethionine + 2-Oxo acid (R08622, EC 2.6.1.-). Catalysed by branched-chain amino acid aminotransferase: ilvE.
* 2-(3'-Methylthio)propylmalic acid <=> 3-(3'-Methylthio)propylmalic acid (R08624, EC 4.2.1.170). Catalysed by 3-isopropylmalate/(R)-2-methylmalate dehydratase large subunit: leuC, M15_16130.
* Links 2-Oxo-6-methylthiohexanoic acid and Dihomomethionine. 2-Oxo-6-methylthiohexanoic acid + L-Amino acid <=> Dihomomethionine + 2-Oxo acid (R08626, EC 2.6.1.-). Catalysed by branched-chain amino acid aminotransferase: ilvE.
* 2-(4'-Methylthio)butylmalic acid <=> 3-(4'-Methylthio)butylmalic acid (R08628, EC 4.2.1.170). Catalysed by 3-isopropylmalate/(R)-2-methylmalate dehydratase large subunit: leuC, M15_16130.
* 2-(5'-Methylthio)pentylmalic acid <=> 3-(5'-Methylthio)pentylmalic acid (R08634, EC 4.2.1.170). Catalysed by 3-isopropylmalate/(R)-2-methylmalate dehydratase large subunit: leuC, M15_16130.
* 2-(6'-Methylthio)hexylmalic acid <=> 3-(6'-Methylthio)hexylmalic acid (R08641, EC 4.2.1.170). Catalysed by 3-isopropylmalate/(R)-2-methylmalate dehydratase large subunit: leuC, M15_16130.
* 2-(7'-Methylthio)heptylmalic acid <=> 3-(7'-Methylthio)heptylmalic acid (R08645, EC 4.2.1.170). Catalysed by 3-isopropylmalate/(R)-2-methylmalate dehydratase large subunit: leuC, M15_16130.

Modules complete in this genome
* Valine/isoleucine biosynthesis, pyruvate => valine / 2-oxobutanoate => isoleucine (M00019)
* Ornithine biosynthesis, glutamate => ornithine (M00028)
* Leucine biosynthesis, 2-oxoisovalerate => 2-oxoisocaproate (M00432)
* Pyruvate oxidation, pyruvate => acetyl-CoA (M00307)
